One subsystem of KBase model GCF_000696485.1, a genome-scale metabolic model of Halomonas campaniensis: 14 reactions and 14 genes.
The model file names no subsystems; reactions are grouped by the subsystem or pathway that their identifiers have in BiGG, VMH, KEGG or MetaCyc, so a group may be only a fragment of its pathway.

1. Nicotinamide ribonucleotide phosphohydrolase, EC 3.1.3.5
   H2O + Nicotinamide ribonucleotide → Phosphate + N-Ribosylnicotinamide  (cytosol)
   Genes: FF32_RS12920

2. N-Ribosylnicotinamide:orthophosphate ribosyltransferase, EC 2.4.2.1
   Phosphate + N-Ribosylnicotinamide ⇌ H+ + Nicotinamide + Ribose 1-phosphate  (cytosol)
   Genes: FF32_RS10285 and FF32_RS00915

3. Nicotinate D-ribonucleoside:orthophosphate ribosyltransferase, EC 2.4.2.1
   Phosphate + Nicotinate D-ribonucleoside ⇌ H+ + Niacin + Ribose 1-phosphate  (cytosol)
   Genes: FF32_RS10285 and FF32_RS00915

4. Nicotinate D-ribonucleotide:diphosphate phosphoribosyltransferase, EC 2.4.2.11
   PPi + Nicotinate ribonucleotide ⇌ PRPP + Niacin  (cytosol)
   Genes: FF32_RS00490

5. Nicotinate-nucleotide:pyrophosphate phosphoribosyltransferase (carboxylating), EC 2.4.2.19
   H+ + PRPP + Quinolinate → CO2 + PPi + Nicotinate ribonucleotide  (cytosol)
   Genes: FF32_RS02250

6. Nicotinate D-ribonucleotide phosphohydrolase, EC 3.1.3.5
   H2O + Nicotinate ribonucleotide → Phosphate + Nicotinate D-ribonucleoside  (cytosol)
   Genes: FF32_RS12920

7. ATP:nicotinamide-nucleotide adenylyltransferase, EC 2.7.7.1, 2.7.7.18
   ATP + Nicotinate ribonucleotide ⇌ PPi + Deamido-NAD  (cytosol)
   Genes: FF32_RS13265

8. Deamido-NAD+:L-glutamine amido-ligase (AMP-forming), EC 6.3.5.1
   H2O + ATP + L-Glutamine + Deamido-NAD → NAD + PPi + AMP + L-Glutamate + 2 H+  (cytosol)
   Genes: FF32_RS02980

9. deamido-NAD+:ammonia ligase (AMP-forming), EC 6.3.1.5, 6.3.5.1
   ATP + NH3 + Deamido-NAD → NAD + PPi + AMP + 2 H+  (cytosol)
   Genes: FF32_RS02980

10. ATP:nicotinamide-nucleotide adenylyltransferase, EC 2.7.7.1, 2.7.7.18
   ATP + Nicotinamide ribonucleotide ⇌ NAD + PPi  (cytosol)
   Genes: FF32_RS14950

11. NADPH:NAD+ oxidoreductase (B-specific), EC 1.6.1.1, 1.6.1.2, 1.6.1.3
   NAD + NADPH ⇌ NADH + NADP  (cytosol)
   Genes: FF32_RS13405 or FF32_RS03995 or FF32_RS03990

12. ATP:NAD+ 2'-phosphotransferase, EC 2.7.1.23
   ATP + NAD ⇌ NADP + ADP + H+  (cytosol)
   Genes: FF32_RS12305

13. L-aspartate:oxygen oxidoreductase, EC 1.4.3.16
   O2 + L-Aspartate → H2O2 + H+ + Iminoaspartate  (cytosol)
   Genes: FF32_RS11820

14. glycerone phosphate:iminosuccinate alkyltransferase (cyclizing), EC 2.5.1.72
   Glycerone-phosphate + Iminoaspartate → 2 H2O + Phosphate + Quinolinate  (cytosol)
   Genes: FF32_RS02370

Subsystem: Nicotinate and nicotinamide metabolism